Pantothenate and CoA biosynthesis in Yersinia pestis (strain Z176003)
Subsystem of Path2Models BMID000000141048, a genome-scale metabolic model of Yersinia pestis (strain Z176003). It holds 20 reactions and 20 genes.
The model assigns no subsystems; reactions are grouped by the KEGG pathway of their KEGG reaction, so a group may be only a fragment of its pathway. Arrows are two-way because the pipeline did not curate directions.

1. pyruvate:pyruvate acetaldehydetransferase (decarboxylating), EC 2.2.1.6, 4.1.3.18
   H(+) + 2 pyruvate <-> CO(2) + 2-acetyllactate  (intracellular)
   Genes: YPZ3_0519 or YPZ3_0520 or YPZ3_1577 or YPZ3_1578 or YPZ3_3442
   KEGG R00006, R00226

2. 2,3-Dihydroxy-3-methylbutanoate:NADP+ oxidoreductase (isomerizing), EC 1.1.1.86
   H(+) + 2-acetyllactate + NADPH <-> NADP(+) + 2,3-dihydroxy-3-methylbutanoate  (intracellular)
   Genes: YPZ3_3434
   KEGG R03051, R04439

3. 2,3-Dihydroxy-3-methylbutanoate hydro-lyase, EC 4.2.1.9
   2,3-dihydroxy-3-methylbutanoate <-> H2O + 3-methyl-2-oxobutanoate  (intracellular)
   Genes: YPZ3_3440
   KEGG R01209, R04441

4. L-Valine:2-oxoglutarate aminotransferase, EC 2.6.1.42, 2.6.1.6
   3-methyl-2-oxobutanoate + L-glutamate <-> L-valine zwitterion + 2-oxoglutarate  (intracellular)
   Genes: YPZ3_3441 or YPZ3_2261 or YPZ3_3501
   KEGG R01214

5. 5,10-Methylenetetrahydrofolate:3-methyl-2-oxobutanoate hydroxymethyltransferase, EC 2.1.2.11
   (6R)-5,10-methylenetetrahydrofolate + H2O + 3-methyl-2-oxobutanoate <-> (6S)-5,6,7,8-tetrahydrofolate + 2-dehydropantoate  (intracellular)
   Genes: YPZ3_2998
   KEGG R01226

6. (R)-Pantoate:NADP+ 2-oxidoreductase, EC 1.1.1.169
   H(+) + NADPH + 2-dehydropantoate <-> NADP(+) + (R)-pantoate  (intracellular)
   Genes: YPZ3_2791
   KEGG R02472

7. (R)-Pantoate:beta-alanine ligase (AMP-forming), EC 6.3.2.1
   H(+) + diphosphate(3-) + AMP + (R)-pantothenate <-> beta-alanine zwitterion + ATP + (R)-pantoate  (intracellular)
   Genes: YPZ3_2999
   KEGG R02473

8. L-aspartate 1-carboxy-lyase (beta-alanine-forming), EC 4.1.1.11, 4.1.1.15
   H(+) + L-aspartate(1-) <-> CO(2) + beta-alanine zwitterion  (intracellular)
   Genes: YPZ3_3000
   KEGG R00489

9. Pantothenate amidohydrolase, EC 3.5.1.22
   H2O + (R)-pantothenate <-> beta-alanine zwitterion + (R)-pantoate  (intracellular)
   Genes: YPZ3_2999
   KEGG R02474

10. N-[(R)-4'-Phosphopantothenoyl]-L-cysteine carboxy-lyase, EC 4.1.1.36
   H(+) + N-[(R)-4-phosphonatopantothenoyl]-L-cysteinate <-> CO(2) + D-pantetheine 4'-phosphate  (intracellular)
   Genes: YPZ3_0045
   KEGG R03269

11. [Acyl-carrier-protein] 4'-pantetheine-phosphohydrolase, EC 3.1.4.14
   H2O + holo-[acyl-carrier protein] <-> apo-[acyl-carrier protein] + D-pantetheine 4'-phosphate  (intracellular)
   Genes: YPZ3_2811
   KEGG R01623

12. CoA:apo-[acyl-carrier-protein] pantetheinephosphotransferase, EC 2.7.8.-, 2.7.8.7
   CoA + apo-[acyl-carrier protein] <-> adenosine 3',5'-bisphosphate + holo-[acyl-carrier protein]  (intracellular)
   Genes: YPZ3_2405
   KEGG R01625

13. ATP:pantothenate 4'-phosphotransferase, EC 2.7.1.33, 2.7.1.34
   H(+) + D-pantetheine 4'-phosphate + ADP <-> pantetheine + ATP  (intracellular)
   Genes: YPZ3_3317
   KEGG R02971

14. ATP:pantetheine-4'-phosphate adenylyltransferase, EC 2.7.7.3
   H(+) + ATP + D-pantetheine 4'-phosphate <-> diphosphate(3-) + 3'-dephospho-CoA(2-)  (intracellular)
   Genes: YPZ3_0048
   KEGG R03035

15. ATP:dephospho-CoA 3'-phosphotransferase, EC 2.7.1.24
   H(+) + CoA + ADP <-> ATP + 3'-dephospho-CoA(2-)  (intracellular)
   Genes: YPZ3_3026
   KEGG R00130

16. Dephospho-CoA nucleotidohydrolase, EC 3.6.1.9
   H2O + 3'-dephospho-CoA(2-) <-> 2 H(+) + AMP + D-pantetheine 4'-phosphate  (intracellular)
   Genes: YPZ3_0048
   KEGG R03036

17. (R)-4'-Phosphopantothenate:L-cysteine ligase, EC 6.3.2.5
   H(+) + diphosphate(3-) + AMP + N-[(R)-4-phosphonatopantothenoyl]-L-cysteinate <-> ATP + (R)-4'-phosphopantothenate + L-cysteine zwitterion  (intracellular)
   Genes: YPZ3_0045
   KEGG R04230

18. (R)-4'-Phosphopantothenate:L-cysteine ligase, EC 6.3.2.5
   (R)-4'-phosphopantothenate + L-cysteine zwitterion + CTP(3-) <-> H(+) + diphosphate(3-) + CMP + N-[(R)-4-phosphonatopantothenoyl]-L-cysteinate  (intracellular)
   Genes: YPZ3_0045
   KEGG R04231

19. ATP:pantothenate 4'-phosphotransferase, EC 2.7.1.33
   H(+) + N-[(R)-4-phosphonatopantothenoyl]-L-cysteinate + ADP <-> ATP + N-[(R)-pantothenoyl]-L-cysteinate  (intracellular)
   Genes: YPZ3_3317
   KEGG R04391

20. ATP:pantothenate 4'-phosphotransferase, EC 2.7.1.33
   H(+) + (R)-4'-phosphopantothenate + ADP <-> ATP + (R)-pantothenate  (intracellular)
   Genes: YPZ3_3317
   KEGG R03018